KBase model GCF_000014525.1: Folate biosynthesis
Organism: Lacticaseibacillus paracasei ATCC 334
7 reactions and 2 genes.
The model file names no subsystems; reactions are grouped by the subsystem or pathway that their identifiers have in BiGG, VMH, KEGG or MetaCyc, so a group may be only a fragment of its pathway.

1. 5,6,7,8-tetrahydrobiopterin:NAD+ oxidoreductase, EC 1.5.1.34, 1.6.99.7
   NADH + H+ + Dihydrobiopterin <-> NAD + Tetrahydrobiopterin  (cytosol)
   Genes: LSEI_1425

2. 5,6,7,8-tetrahydrobiopterin:NADP+ oxidoreductase, EC 1.5.1.34
   NADPH + H+ + Dihydrobiopterin <-> NADP + Tetrahydrobiopterin  (cytosol)
   Genes: LSEI_1425

3. Tetrahydrofolate:L-glutamate gamma-ligase (ADP-forming), EC 6.3.2.17
   ATP + L-Glutamate + Tetrahydrofolate -> ADP + Phosphate + H+ + THF-L-glutamate  (cytosol)
   Genes: LSEI_1252

4. 2-Amino-4-hydroxy-6-(erythro-1,2,3-trihydroxypropyl) dihydropteridine triphosphate phosphohydrolase (alkaline optimum), EC 3.1.3.1
   3 H2O + 7,8-Dihydroneopterin 3'-triphosphate -> 3 Phosphate + 3 H+ + Dihydroneopterin  (cytosol)

5. 2-amino-4-hydroxy-6-(D-erythro-1,2,3-trihydroxypropyl)-7,8-dihydropteridine glycolaldehyde-lyase, EC 4.1.2.25
   Dihydroneopterin -> Glycolaldehyde + 6-hydroxymethyl dihydropterin  (cytosol)

6. 2-amino-4-hydroxy-6-hydroxymethyl-7,8-dihydropteridine:4-aminobenzoate 2-amino-4-hydroxydihydropteridine-6-methenyltransferase, EC 2.5.1.15
   ABEE + 6-hydroxymethyl dihydropterin -> H2O + Dihydropteroate  (cytosol)

7. 7,8-dihydropteroate:L-glutamate ligase (ADP-forming), EC 6.3.2.12, 6.3.2.17
   ATP + L-Glutamate + Dihydropteroate -> ADP + Phosphate + H+ + Dihydrofolate  (cytosol)
   Genes: LSEI_1252